A KEGG organism pathway
Organism: Rickettsia rickettsii Brazil (Prokaryotes > Bacteria > Alphaproteobacteria > Rickettsia)
Derived from the reference map by orthology, which does not show that the pathway is active here.

Reactions
Malonyl-CoA + Acyl-carrier protein => Malonyl-[acyl-carrier protein]. Malonyl-CoA + Acyl-carrier protein <=> CoA + Malonyl-[acyl-carrier protein] (R01626, EC 2.3.1.39). Catalysed by [acyl-carrier-protein] S-malonyltransferase: RPN_00805.
Apo-[acyl-carrier protein] => Acyl-carrier protein. CoA + Apo-[acyl-carrier protein] <=> Adenosine 3',5'-bisphosphate + Acyl-carrier protein (R01625, EC 2.7.8.7). Catalysed by holo-[acyl-carrier protein] synthase: acpS (RPN_02130).

This pathway is Mycolic acid biosynthesis - Rickettsia rickettsii Brazil.
KEGG pathway rrb00074
Class: Metabolism > Lipid metabolism
